A KEGG organism pathway
Organism: Acinetobacter sp. LUNF3 (Prokaryotes > Bacteria > other Gammaproteobacteria > Acinetobacter)
Projected from a reference pathway through KEGG orthologs, so not all of it need apply to this organism.
Only part of this genome's gene assignments is listed here.

Reactions
Crotonoyl-CoA => (S)-3-Hydroxybutanoyl-CoA. (S)-3-Hydroxybutanoyl-CoA <=> Crotonoyl-CoA + H2O (R03026, EC 4.2.1.17). Catalysed by 3-hydroxyacyl-CoA dehydrogenase / enoyl-CoA hydratase / 3-hydroxybutyryl-CoA epimerase / enoyl-CoA isomerase: fadB (MN200_01720).
(S)-3-Hydroxybutanoyl-CoA <=> Acetoacetyl-CoA. (S)-3-Hydroxybutanoyl-CoA + NAD+ <=> Acetoacetyl-CoA + NADH + H+ (R01975, EC 1.1.1.35). Catalysed by 3-hydroxyacyl-CoA dehydrogenase / enoyl-CoA hydratase / 3-hydroxybutyryl-CoA epimerase / enoyl-CoA isomerase: fadB.
Acetoacetyl-CoA => Acetyl-CoA. 2 Acetyl-CoA <=> CoA + Acetoacetyl-CoA (R00238, EC 2.3.1.9). Catalysed by acetyl-CoA C-acetyltransferase: MN200_13010.
[Dihydrolipoyllysine-residue succinyltransferase] S-glutaryldihydrolipoyllysine => Glutaryl-CoA. Glutaryl-CoA + Enzyme N6-(dihydrolipoyl)lysine <=> CoA + [Dihydrolipoyllysine-residue succinyltransferase] S-glutaryldihydrolipoyllysine (R02571, EC 2.3.1.61). Catalysed by 2-oxoglutarate dehydrogenase E2 component (dihydrolipoamide succinyltransferase): odhB (MN200_11920).
Enzyme N6-(dihydrolipoyl)lysine => Enzyme N6-(lipoyl)lysine. Enzyme N6-(dihydrolipoyl)lysine + NAD+ <=> Enzyme N6-(lipoyl)lysine + NADH + H+ (R07618, EC 1.8.1.4). Catalysed by dihydrolipoyl dehydrogenase: MN200_13775.

Name of this pathway: Lysine degradation - Acinetobacter sp. LUNF3
KEGG pathway acif00310
Class: Metabolism > Amino acid metabolism
